A KEGG organism pathway
Organism: Sardina pilchardus (sardine) (Eukaryotes > Animals > Fishes > other Teleostei)
Projected from a reference pathway through KEGG orthologs, so not all of it need apply to this organism.

Reactions:
* epsilon-Caprolactone => 6-Hydroxyhexanoic acid. epsilon-Caprolactone + H2O <=> 6-Hydroxyhexanoic acid (R03751, EC 3.1.1.17). Catalysed by gluconolactonase: rgn (134070861).
* 6-Hydroxyhexanoic acid => Adipate semialdehyde. 6-Hydroxyhexanoic acid + NADP+ <=> Adipate semialdehyde + NADPH + H+ (R05231, EC 1.1.1.2). Catalysed by alcohol dehydrogenase (NADP+): akr1a1a (134088798), akr1a1b (134101848).
* 1-Hydroxymethylnaphthalene => 1-Naphthaldehyde. 1-Hydroxymethylnaphthalene + NAD+ <=> 1-Naphthaldehyde + NADH + H+ (R06917, EC 1.1.1.1). Catalysed by S-(hydroxymethyl)glutathione dehydrogenase / alcohol dehydrogenase: 134070926, 134095401, 134095759.
* (2-Naphthyl)methanol => 2-Naphthaldehyde. (2-Naphthyl)methanol + NAD+ <=> 2-Naphthaldehyde + NADH + H+ (R06927, EC 1.1.1.1). Catalysed by S-(hydroxymethyl)glutathione dehydrogenase / alcohol dehydrogenase: 134070926, 134095401, 134095759.

Name of this pathway: Degradation of aromatic compounds - Sardina pilchardus (sardine)
KEGG pathway spil01220
Class: Pathway map

Microorganisms are known to be capable of degrading diverse chemical substances including man-made chemicals in the environment that are mostly aromatic compounds. This diagram illustrates combination patterns of reaction modules for biodegradation of aromatic compounds, consisting of three main types of ring dihydroxylation modules, followed by meta- or ortho-cleavage modules, together with an optional preprocessing module for converting methyl group to carboxyl group on the aromatic ring.
